Pathway: Nitrogen cycle - Bacillus thuringiensis HD-771
KEGG pathway bti01310
Organism: Bacillus thuringiensis HD-771 (Prokaryotes > Bacteria > Bacilli > Bacillus)
The steps and any description are KEGG's general ones. This genome's genes are matched to them by orthology.
Class: Pathway map

This map is essentially the same as map00910 Nitrogen metabolism, but an emphasis here is how chemical compounds are transformed as a biogeochemical cycle and how different microorganisms are involved in specific transformation processes represented by KEGG module M numbers. They include: nitrogen fixation of converting atmospheric nitrogen to ammonia by diazotrophs, such as Rhizobium and Klebsiella, nitrification or oxidation of ammonia to nitrite and nitrate by denitrifying bacteria, such as Nitrosospira, denitrification or reduction of nitrate ultimately to molecular nitrogen by denitrifying bacteria, such as Pseudomonas, dissimilatory nitrate reduction from nitrate to ammonia by many bacteria including Enterobacteria, and annamox or anaerobic ammonium oxidation for conversion of nitrite and ammonium ion directly to molecular nitrogen by certain Planctomycetota. In the nitrogen cycle, eukaryotes are involved only in the energy-consuming assimilatory nitrate reduction. More details of organism groups responsible for each transformation step can be viewed from Taxonomy mapping.

## Assimilatory nitrate reduction, nitrate => ammonia (module M00531, partly present)
Step 1: Nitrate => Nitrite. Nitrite + Acceptor + H2O <=> Nitrate + Reduced acceptor (R00798, EC 1.7.99.-). Catalysed by nitrate reductase / nitrite oxidoreductase, alpha subunit: narG (BTG_09295); nitrate reductase / nitrite oxidoreductase, beta subunit: narH (BTG_09290); nitrate reductase gamma subunit: BTG_09280.
Step 2: Nitrite => Ammonia. Ammonia + 2 H2O + 6 Oxidized ferredoxin <=> Nitrite + 6 Reduced ferredoxin + 6 H+ (R00790, EC 1.7.7.1). Catalysed by ferredoxin-nitrite reductase: BTG_13620. Alternatively: Ammonia + 3 NAD+ + 2 H2O <=> Nitrite + 3 NADH + 3 H+ (R00787, EC 1.7.1.4). Catalysed by nitrite reductase [NAD(P)H] small subunit: BTG_09210; nitrite reductase [NAD(P)H] large subunit: BTG_09205. Alternatively: Ammonia + 3 NADP+ + 2 H2O <=> Nitrite + 3 NADPH + 3 H+ (R00789, EC 1.7.1.4). Catalysed by nitrite reductase [NAD(P)H] small subunit: BTG_09210; nitrite reductase [NAD(P)H] large subunit: BTG_09205.

## Further reactions
Nitrate => Nitrite. Nitrate + Hydroquinone <=> Nitrite + Quinone + H2O (R09497, EC 1.7.5.1). Catalysed by nitrate reductase / nitrite oxidoreductase, alpha subunit: narG; nitrate reductase / nitrite oxidoreductase, beta subunit: narH; nitrate reductase gamma subunit: BTG_09280.
